A KEGG organism pathway
Organism: Temnothorax americanus (Eukaryotes > Animals > Insects > Hymenoptera)
Genes are placed on KEGG's reference pathway by orthology. The organism may not use every step.
Only part of this genome's gene assignments is listed here. (part 7 of 7)

## Further reactions
- Prostaglandin F2alpha <=> Prostaglandin E2. Prostaglandin F2alpha + NADP+ <=> Prostaglandin E2 + NADPH + H+ (R02581, EC 1.1.1.184, 1.1.1.189). Catalysed by carbonyl reductase 1: 143898610.
- Prostaglandin E2 <=> Prostaglandin H2. Prostaglandin H2 <=> Prostaglandin E2 (R02265, EC 5.3.99.3). Catalysed by microsomal prostaglandin-E synthase 2: Su(p) (143899549).
- N-Trimethyl-2-aminoethylphosphonate <=> CMP-N-trimethyl-2-aminoethylphosphonate. CTP + N-Trimethyl-2-aminoethylphosphonate <=> Diphosphate + CMP-N-trimethyl-2-aminoethylphosphonate (R02590, EC 2.7.7.15). Catalysed by choline-phosphate cytidylyltransferase: 143907928.
- CMP-N-trimethyl-2-aminoethylphosphonate <=> Diacylglyceryl-N-trimethyl-2-aminoethylphosphonate. CMP-N-trimethyl-2-aminoethylphosphonate + 1,2-Diacyl-sn-glycerol <=> CMP + Diacylglyceryl-N-trimethyl-2-aminoethylphosphonate (R04922, EC 2.7.8.2). Catalysed by choline/ethanolamine phosphotransferase: Bbc.
- beta-D-Fructose 2,6-bisphosphate <=> beta-D-Fructose 6-phosphate. beta-D-Fructose 2,6-bisphosphate + H2O <=> beta-D-Fructose 6-phosphate + Orthophosphate (R02731, EC 3.1.3.46). Catalysed by 6-phosphofructo-2-kinase / fructose-2,6-biphosphatase 3: 143905113.
- beta-D-Fructose 6-phosphate <=> alpha-D-Glucose 6-phosphate. alpha-D-Glucose 6-phosphate <=> beta-D-Fructose 6-phosphate (R02740, EC 5.3.1.9). Catalysed by glucose-6-phosphate isomerase: Pgi.
- 2-Deoxy-D-ribose 1-phosphate <=> 2-Deoxy-D-ribose 5-phosphate (R02749, EC 5.4.2.7). Catalysed by phosphoglucomutase / phosphopentomutase: Pgm2a.
- 2-Deoxy-D-ribose 5-phosphate <=> Deoxyribose. 2-Deoxy-D-ribose 5-phosphate + ADP <=> Deoxyribose + ATP (R02750, EC 2.7.1.15). Catalysed by ribokinase: 143903931.
- P1,P4-Bis(5'-xanthosyl) tetraphosphate <=> XTP. P1,P4-Bis(5'-xanthosyl) tetraphosphate + H2O <=> XTP + Xanthosine 5'-phosphate (R02805, EC 3.6.1.17). Catalysed by bis(5'-nucleosidyl)-tetraphosphatase: Apf.
- Pantetheine <=> Pantetheine 4'-phosphate. ATP + Pantetheine <=> ADP + Pantetheine 4'-phosphate (R02971, EC 2.7.1.33). Catalysed by type II pantothenate kinase: Fbl.
- Leukotriene B4 <=> Leukotriene A4. Leukotriene A4 + H2O <=> Leukotriene B4 (R03057, EC 3.3.2.6). Catalysed by leukotriene-A4 hydrolase: 143905398, 143908913.
- 5(S)-HPETE <=> 5(S)-HETE. 2 Glutathione + 5(S)-HPETE <=> Glutathione disulfide + 5(S)-HETE + H2O (R07034, EC 1.11.1.12). Catalysed by phospholipid-hydroperoxide glutathione peroxidase: 143897807.
- 4-Trimethylammoniobutanal <=> 4-Trimethylammoniobutanoate. 4-Trimethylammoniobutanal + NAD+ + H2O <=> 4-Trimethylammoniobutanoate + NADH + H+ (R03283, EC 1.2.1.3). Catalysed by aldehyde dehydrogenase (NAD+): Aldh, 143908194; aldehyde dehydrogenase family 7 member A1: Aldh7a1.
- Pseudouridine <=> Pseudouridine 5'-phosphate. ATP + Pseudouridine <=> ADP + Pseudouridine 5'-phosphate (R03315, EC 2.7.1.83). Catalysed by pseudouridylate synthase / pseudouridine kinase: 143903977.
- Procollagen 5-hydroxy-L-lysine <=> 5-(D-Galactosyloxy)-L-lysine-procollagen. UDP-alpha-D-galactose + Procollagen 5-hydroxy-L-lysine <=> UDP + 5-(D-Galactosyloxy)-L-lysine-procollagen (R03380, EC 2.4.1.50). Catalysed by collagen beta-1,O-galactosyltransferase: 143904413.
- L-Hydroxylysine <=> 5-Phosphooxy-L-lysine. GTP + L-Hydroxylysine <=> GDP + 5-Phosphooxy-L-lysine (R03378, EC 2.7.1.81). Catalysed by hydroxylysine kinase: 143893955.
- 1-(1-Alkenyl)-sn-glycero-3-phosphoethanolamine <=> sn-Glycero-3-phosphoethanolamine. 1-(1-Alkenyl)-sn-glycero-3-phosphoethanolamine + H2O <=> Aldehyde + sn-Glycero-3-phosphoethanolamine (R03415, EC 3.3.2.2). Catalysed by alkenylglycerophosphocholine hydrolase: 143907063.
- 1D-myo-Inositol 3,4,5,6-tetrakisphosphate <=> 1D-myo-Inositol 1,3,4,5,6-pentakisphosphate. ATP + 1D-myo-Inositol 3,4,5,6-tetrakisphosphate <=> ADP + 1D-myo-Inositol 1,3,4,5,6-pentakisphosphate (R03479, EC 2.7.1.134). Catalysed by inositol-1,3,4-trisphosphate 5/6-kinase / inositol-tetrakisphosphate 1-kinase: 143908129.
- Phylloquinone <=> Vitamin K1 epoxide. Phylloquinone + Oxidized dithiothreitol + H2O <=> Vitamin K1 epoxide + Dithiothreitol (R03511, EC 1.17.4.4). Catalysed by vitamin-K-epoxide reductase (warfarin-sensitive): Vkor (143893219).
- Vitamin K1 epoxide <=> Phylloquinol. Gla protein + Vitamin K1 epoxide + H2O <=> Gla protein precursor + Phylloquinol + CO2 + Oxygen (R05144, EC 4.1.1.90). Catalysed by vitamin K-dependent gamma-carboxylase: Gc (143900288).
- 2-Hydroxyglutarate <=> 2-Oxoglutarate. 2-Hydroxyglutarate + FAD <=> 2-Oxoglutarate + FADH2 (R03534, EC 1.1.99.2). Catalysed by 2-hydroxyglutarate dehydrogenase: L2hgdh (143905335).
- Carbamate <=> Carbamoyl phosphate. ATP + Carbamate <=> ADP + Carbamoyl phosphate (R01395, EC 6.3.5.5). Catalysed by carbamoyl-phosphate synthase / aspartate carbamoyltransferase / dihydroorotase: Rudimentary.
- Hydrogen selenide <=> Selenophosphoric acid. ATP + Hydrogen selenide + H2O <=> AMP + Selenophosphoric acid + Orthophosphate (R03595, EC 2.7.9.3). Catalysed by selenide, water dikinase: Sps1 (143904329).
- Selenophosphoric acid <=> L-Selenocysteinyl-tRNA(Sec). O-Phosphoseryl-tRNA(Sec) + Selenophosphoric acid + H2O <=> L-Selenocysteinyl-tRNA(Sec) + 2 Orthophosphate (R08224, EC 2.9.1.2). Catalysed by O-phospho-L-seryl-tRNASec:L-selenocysteinyl-tRNA synthase: Secs (143898055).
- Linoleate <=> Phosphatidylcholine. Phosphatidylcholine + H2O <=> 1-Acyl-sn-glycero-3-phosphocholine + Linoleate (R07064, EC 3.1.1.4). Catalysed by secretory phospholipase A2: Pla2, 143896811, 143897019, 143907888, 143908820; phospholipase B1, membrane-associated: 143897508; calcium-independent phospholipase A2: Ipla2-via.
- Glutaminyl-tRNA <=> L-Glutamine. ATP + L-Glutamine + tRNA(Gln) <=> AMP + Diphosphate + Glutaminyl-tRNA (R03652, EC 6.1.1.18). Catalysed by glutaminyl-tRNA synthetase: Glnrs (143905138).
- Tryparedoxin <=> Tryparedoxin disulfide. 2'-Deoxyribonucleoside diphosphate + Tryparedoxin disulfide + H2O <=> Ribonucleoside diphosphate + Tryparedoxin (R08363, EC 1.17.4.1). Catalysed by ribonucleoside-diphosphate reductase subunit M2: Rnrs.
- Protein lysine <=> Protein N6-methyl-L-lysine. Protein lysine + S-Adenosyl-L-methionine <=> Protein N6-methyl-L-lysine + S-Adenosyl-L-homocysteine (R03875, EC 2.1.1.354, 2.1.1.355, 2.1.1.356, 2.1.1.357, 2.1.1.359, 2.1.1.360, 2.1.1.361, 2.1.1.367, 2.1.1.60). Catalysed by [histone H3]-lysine9 N-methyltransferase (ecotropic virus integration site 1 protein): 143899377; [histone H3]-lysine4 N-trimethyltransferase ASH1L: Ash1 (143896399); [histone H3]-lysine4 N-trimethyltransferase MLL3: 143899780; [histone H3]-lysine4 N-trimethyltransferase MLL5: Upset (143906911); [histone H3]-lysine9 N-trimethyltransferase SUV39H: Su(var)3-9 (143899182); [histone H3]-lysine4 N-trimethyltransferase SETD1: Set1 (143906121); [histone H3]-lysine36 N-trimethyltransferase: Set2 (143900233); [histone H3]-lysine36 N-dimethyltransferase NSD2: Nsd (143895203); [histone H3]-lysine4/36 N-trimethyltransferase SMYD: Smyd3 (143903881); [histone H3]-lysine79 N-trimethyltransferase: Gpp (143901293); [histone H4]-lysine20 N-methyltransferase SETD8: Set8 (143903634); [histone H3]-lysine27 N-trimethyltransferase EZH2: E(z) (143907433); [histone H3]-lysine36 N-dimethyltransferase SETMAR: 143905722; calmodulin-lysine N-methyltransferase: 143905024.
- Protein N6-methyl-L-lysine <=> Protein N6,N6-dimethyl-L-lysine. S-Adenosyl-L-methionine + Protein N6-methyl-L-lysine <=> S-Adenosyl-L-homocysteine + Protein N6,N6-dimethyl-L-lysine (R04866, EC 2.1.1.354, 2.1.1.355, 2.1.1.356, 2.1.1.357, 2.1.1.359, 2.1.1.360, 2.1.1.60). Catalysed by [histone H3]-lysine4 N-trimethyltransferase ASH1L: Ash1; [histone H3]-lysine4 N-trimethyltransferase MLL3: 143899780; [histone H3]-lysine4 N-trimethyltransferase MLL5: Upset; [histone H3]-lysine9 N-trimethyltransferase SUV39H: Su(var)3-9; [histone H3]-lysine4 N-trimethyltransferase SETD1: Set1; [histone H3]-lysine36 N-trimethyltransferase: Set2; [histone H3]-lysine36 N-dimethyltransferase NSD2: Nsd; [histone H3]-lysine4/36 N-trimethyltransferase SMYD: Smyd3; [histone H3]-lysine79 N-trimethyltransferase: Gpp; [histone H3]-lysine27 N-trimethyltransferase EZH2: E(z); [histone H3]-lysine36 N-dimethyltransferase SETMAR: 143905722; calmodulin-lysine N-methyltransferase: 143905024.
- Protein N6,N6-dimethyl-L-lysine <=> Protein N6,N6,N6-trimethyl-L-lysine. S-Adenosyl-L-methionine + Protein N6,N6-dimethyl-L-lysine <=> S-Adenosyl-L-homocysteine + Protein N6,N6,N6-trimethyl-L-lysine (R04867, EC 2.1.1.354, 2.1.1.355, 2.1.1.356, 2.1.1.359, 2.1.1.360, 2.1.1.366, 2.1.1.60). Catalysed by [histone H3]-lysine4 N-trimethyltransferase ASH1L: Ash1; [histone H3]-lysine4 N-trimethyltransferase MLL3: 143899780; [histone H3]-lysine4 N-trimethyltransferase MLL5: Upset; [histone H3]-lysine9 N-trimethyltransferase SUV39H: Su(var)3-9; [histone H3]-N6,N6-dimethyl-lysine9 N-methyltransferase: Egg (143896266); [histone H3]-lysine4 N-trimethyltransferase SETD1: Set1; [histone H3]-lysine36 N-trimethyltransferase: Set2; [histone H3]-lysine36 N-dimethyltransferase NSD2: Nsd; [histone H3]-lysine4/36 N-trimethyltransferase SMYD: Smyd3; [histone H3]-lysine79 N-trimethyltransferase: Gpp; [histone H3]-lysine27 N-trimethyltransferase EZH2: E(z); calmodulin-lysine N-methyltransferase: 143905024.
- Glutaminyl-tRNA <=> L-Glutamyl-tRNA(Gln). Glutaminyl-tRNA + L-Glutamate + Orthophosphate + ADP <=> L-Glutamyl-tRNA(Gln) + L-Glutamine + ATP + H2O (R03905, EC 6.3.5.7). Catalysed by aspartyl-tRNA(Asn)/glutamyl-tRNA(Gln) amidotransferase subunit B: Gatb (143894520); aspartyl-tRNA(Asn)/glutamyl-tRNA(Gln) amidotransferase subunit C: Gatc (143897842).
- 3-Hydroxyisovaleryl-CoA <=> 3-Methylcrotonyl-CoA. 3-Hydroxyisovaleryl-CoA <=> 3-Methylcrotonyl-CoA + H2O (R04137, EC 4.2.1.17). Catalysed by enoyl-CoA hydratase: Echs1; enoyl-CoA hydratase / long-chain 3-hydroxyacyl-CoA dehydrogenase: Mtpalpha.
- 2-Acyl-1-alkyl-sn-glycero-3-phosphate <=> 1-Alkyl-2-acylglycerol. 2-Acyl-1-alkyl-sn-glycero-3-phosphate + H2O <=> 1-Alkyl-2-acylglycerol + Orthophosphate (R04162, EC 3.1.3.4). Catalysed by phospholipid phosphatase: Wun, 143900826.
- (2S,3S)-3-Hydroxy-2-methylbutanoyl-CoA <=> 2-Methylacetoacetyl-CoA. (2S,3S)-3-Hydroxy-2-methylbutanoyl-CoA + NAD+ <=> 2-Methylacetoacetyl-CoA + NADH + H+ (R04203, EC 1.1.1.178, 1.1.1.35). Catalysed by 3-hydroxyacyl-CoA dehydrogenase / 3-hydroxy-2-methylbutyryl-CoA dehydrogenase: Scu (143905227).
- (2S,3S)-3-Hydroxy-2-methylbutanoyl-CoA <=> 2-Methylbut-2-enoyl-CoA. (2S,3S)-3-Hydroxy-2-methylbutanoyl-CoA <=> 2-Methylbut-2-enoyl-CoA + H2O (R04204, EC 4.2.1.17). Catalysed by enoyl-CoA hydratase: Echs1; enoyl-CoA hydratase / long-chain 3-hydroxyacyl-CoA dehydrogenase: Mtpalpha.
- 2-Methylbut-2-enoyl-CoA <=> (S)-2-Methylbutanoyl-CoA. (S)-2-Methylbutanoyl-CoA + Acceptor <=> 2-Methylbut-2-enoyl-CoA + Reduced acceptor (R03172, EC 1.3.8.1, 1.3.8.7). Catalysed by butyryl-CoA dehydrogenase: Arc42; acyl-CoA dehydrogenase: Mcad.
- 2-Aminoethylphosphonate <=> CMP-2-aminoethylphosphonate. CTP + 2-Aminoethylphosphonate <=> Diphosphate + CMP-2-aminoethylphosphonate (R04247, EC 2.7.7.14). Catalysed by ethanolamine-phosphate cytidylyltransferase: Pect.
- CMP-2-aminoethylphosphonate <=> Diacylglyceryl-2-aminoethylphosphonate. CMP-2-aminoethylphosphonate + 1,2-Diacyl-sn-glycerol <=> CMP + Diacylglyceryl-2-aminoethylphosphonate (R04920, EC 2.7.8.1). Catalysed by ethanolaminephosphotransferase: 143893379; choline/ethanolamine phosphotransferase: Bbc.
- O-1-Alk-1-enyl-2-acyl-sn-glycero-3-phosphoethanolamine <=> 1-Alkyl-2-acylglycerophosphoethanolamine. 1-Alkyl-2-acylglycerophosphoethanolamine + 2 Ferrocytochrome b5 + Oxygen + 2 H+ <=> O-1-Alk-1-enyl-2-acyl-sn-glycero-3-phosphoethanolamine + 2 Ferricytochrome b5 + 2 H2O (R04571, EC 1.14.19.77). Catalysed by plasmanylethanolamine desaturase: Kua (143907259).
- O-1-Alk-1-enyl-2-acyl-sn-glycero-3-phosphoethanolamine <=> 1-Alkenyl-2-acylglycerol. O-1-Alk-1-enyl-2-acyl-sn-glycero-3-phosphoethanolamine + CMP <=> 1-Alkenyl-2-acylglycerol + CDP-ethanolamine (R07384, EC 2.7.8.1). Catalysed by ethanolaminephosphotransferase: 143893379; choline/ethanolamine phosphotransferase: Bbc.
- O-1-Alk-1-enyl-2-acyl-sn-glycero-3-phosphoethanolamine <=> 2-Acyl-1-(1-alkenyl)-sn-glycero-3-phosphate. O-1-Alk-1-enyl-2-acyl-sn-glycero-3-phosphoethanolamine + H2O <=> 2-Acyl-1-(1-alkenyl)-sn-glycero-3-phosphate + Ethanolamine (R07385, EC 3.1.4.4). Catalysed by phospholipase D1/2: Pld; phospholipase D3/4: 143893682.
- Phosphatidylinositol-3,4,5-trisphosphate <=> 1-Phosphatidyl-D-myo-inositol 4,5-bisphosphate. Phosphatidylinositol-3,4,5-trisphosphate + H2O <=> 1-Phosphatidyl-D-myo-inositol 4,5-bisphosphate + Orthophosphate (R04513, EC 3.1.3.67). Catalysed by phosphatidylinositol-3,4,5-trisphosphate 3-phosphatase and dual-specificity protein phosphatase PTEN: Pten.
- Phosphatidylinositol-3,4,5-trisphosphate <=> 1-Phosphatidyl-D-myo-inositol 4,5-bisphosphate. ATP + 1-Phosphatidyl-D-myo-inositol 4,5-bisphosphate <=> ADP + Phosphatidylinositol-3,4,5-trisphosphate (R04545, EC 2.7.1.153). Catalysed by phosphatidylinositol-4,5-bisphosphate 3-kinase catalytic subunit alpha/beta/delta: Pi3k92e (143901885).
- D-Galactosyl-N-acetyl-D-galactosaminyl-(N-acetylneuraminyl)-D-galactosyl-D-glucosylceramide <=> N-Acetyl-D-galactosaminyl-(N-acetylneuraminyl)-D-galactosyl-D-glucosylceramide. D-Galactosyl-N-acetyl-D-galactosaminyl-(N-acetylneuraminyl)-D-galactosyl-D-glucosylceramide + H2O <=> N-Acetyl-D-galactosaminyl-(N-acetylneuraminyl)-D-galactosyl-D-glucosylceramide + D-Galactose (R04633, EC 3.2.1.23). Catalysed by beta-galactosidase: 143906688.
- 5-Hydroxyindoleacetaldehyde <=> 5-Hydroxyindoleacetate. 5-Hydroxyindoleacetaldehyde + NAD+ + H2O <=> 5-Hydroxyindoleacetate + H+ + NADH (R04903, EC 1.2.1.3). Catalysed by aldehyde dehydrogenase (NAD+): Aldh, 143908194; aldehyde dehydrogenase family 7 member A1: Aldh7a1.
- 5-Hydroxykynurenamine <=> 5-Hydroxykynurenine. 5-Hydroxykynurenamine + CO2 <=> 5-Hydroxykynurenine (R04909, EC 4.1.1.28). Catalysed by aromatic-L-amino-acid/L-tryptophan decarboxylase: 143893295, Ddc.
- Se-Methyl-L-selenocysteine <=> Methaneselenol. Se-Methyl-L-selenocysteine + H2O <=> Pyruvate + Ammonia + Methaneselenol (R09366, EC 4.4.1.13). Catalysed by kynurenine---oxoglutarate transaminase / cysteine-S-conjugate beta-lyase / glutamine---phenylpyruvate transaminase: Kyat.
- L-Selenocystathionine <=> Selenohomocysteine. L-Selenocystathionine + H2O <=> Selenohomocysteine + Ammonia + Pyruvate (R04941, EC 4.4.1.13). Catalysed by kynurenine---oxoglutarate transaminase / cysteine-S-conjugate beta-lyase / glutamine---phenylpyruvate transaminase: Kyat.
- D-Urobilinogen <=> Bilirubin beta-diglucuronide. Bilirubin beta-diglucuronide + 2 H2O + 3 Reduced acceptor <=> D-Urobilinogen + 2 D-Glucuronate + 3 Acceptor (R04979, EC 3.2.1.31). Catalysed by beta-glucuronidase: 143903544.
- GA1 <=> GA2. GA1 + H2O <=> GA2 + D-Galactose (R05112, EC 3.2.1.23). Catalysed by beta-galactosidase: 143906688.
- trans-3-Chloroacrylic acid <=> trans-3-Chloroallyl aldehyde. trans-3-Chloroallyl aldehyde + H2O <=> trans-3-Chloroacrylic acid + 2 H+ (R05237, EC 1.2.1.3). Catalysed by aldehyde dehydrogenase (NAD+): Aldh, 143908194.
- trans-3-Chloroallyl aldehyde <=> trans-3-Chloro-2-propene-1-ol. trans-3-Chloro-2-propene-1-ol + NAD+ <=> trans-3-Chloroallyl aldehyde + NADH + H+ (R05233, EC 1.1.1.1). Catalysed by S-(hydroxymethyl)glutathione dehydrogenase / alcohol dehydrogenase: Fdh.
- cis-3-Chloroacrylic acid <=> cis-3-Chloroallyl aldehyde. cis-3-Chloroallyl aldehyde + H2O <=> cis-3-Chloroacrylic acid + 2 H+ (R05238, EC 1.2.1.3). Catalysed by aldehyde dehydrogenase (NAD+): Aldh, 143908194.
- cis-3-Chloroallyl aldehyde <=> cis-3-Chloro-2-propene-1-ol. cis-3-Chloro-2-propene-1-ol + NAD+ <=> cis-3-Chloroallyl aldehyde + NADH + H+ (R05234, EC 1.1.1.1). Catalysed by S-(hydroxymethyl)glutathione dehydrogenase / alcohol dehydrogenase: Fdh.
- Chloroacetic acid <=> Chloroacetaldehyde. Chloroacetaldehyde + NAD+ + H2O <=> Chloroacetic acid + NADH + H+ (R05286, EC 1.2.1.3). Catalysed by aldehyde dehydrogenase (NAD+): Aldh, 143908194.
- 1-Phosphatidyl-1D-myo-inositol 3,5-bisphosphate <=> 1-Phosphatidyl-1D-myo-inositol 3-phosphate. ATP + 1-Phosphatidyl-1D-myo-inositol 3-phosphate <=> ADP + 1-Phosphatidyl-1D-myo-inositol 3,5-bisphosphate (R05802, EC 2.7.1.150). Catalysed by 1-phosphatidylinositol-3-phosphate 5-kinase: Fab1 (143902214).
- Globo-H <=> Galactosylgloboside. GDP-L-fucose + Galactosylgloboside <=> GDP + Globo-H (R05968, EC 2.4.1.69). Catalysed by galactoside 2-L-fucosyltransferase 1/2: 143899907.
- L-Allothreonine <=> Glycine. L-Allothreonine <=> Glycine + Acetaldehyde (R06171, EC 4.1.2.48). Catalysed by threonine aldolase: 143903100.
- Gal-TypeIIA glycolipid <=> Type IIIH glycolipid. GDP-L-fucose + Gal-TypeIIA glycolipid <=> GDP + Type IIIH glycolipid (R06031, EC 2.4.1.69). Catalysed by galactoside 2-L-fucosyltransferase 1/2: 143899907.
- 15(S)-HPETE <=> (15S)-15-Hydroxy-5,8,11-cis-13-trans-eicosatetraenoate. 2 Glutathione + 15(S)-HPETE <=> Glutathione disulfide + (15S)-15-Hydroxy-5,8,11-cis-13-trans-eicosatetraenoate + H2O (R07035, EC 1.11.1.12). Catalysed by phospholipid-hydroperoxide glutathione peroxidase: 143897807.
- 1-(1-Alkenyl)-sn-glycero-3-phosphoethanolamine <=> O-1-Alk-1-enyl-2-acyl-sn-glycero-3-phosphoethanolamine. O-1-Alk-1-enyl-2-acyl-sn-glycero-3-phosphoethanolamine + H2O <=> 1-(1-Alkenyl)-sn-glycero-3-phosphoethanolamine + Carboxylate (R07379, EC 3.1.1.4). Catalysed by secretory phospholipase A2: Pla2, 143896811, 143897019, 143907888, 143908820; phospholipase B1, membrane-associated: 143897508; calcium-independent phospholipase A2: Ipla2-via.
- 1-(1-Alkenyl)-sn-glycero-3-phosphoethanolamine <=> 1-(1-Alkenyl)-sn-glycero-3-phosphate. 1-(1-Alkenyl)-sn-glycero-3-phosphoethanolamine + H2O <=> 1-(1-Alkenyl)-sn-glycero-3-phosphate + Ethanolamine (R07388, EC 3.1.4.39). Catalysed by lysophospholipase D: 143900554.
- 9-cis-Retinol <=> 9-cis-Retinal. 9-cis-Retinol + NADP+ <=> 9-cis-Retinal + NADPH + H+ (R08383, EC 1.1.1.-). Catalysed by dehydrogenase/reductase SDR family member 4: Dhrs4.
- N-Acetyl-D-galactosamine <=> N-Acetyl-alpha-D-galactosamine 1-phosphate. N-Acetyl-D-galactosamine + ATP <=> N-Acetyl-alpha-D-galactosamine 1-phosphate + ADP (R08967, EC 2.7.1.157). Catalysed by N-acetylgalactosamine kinase: Galk (143894518).
- Phosphatidylinositol-3,4,5-trisphosphate <=> 1-Phosphatidyl-1D-myo-inositol 3,4-bisphosphate. Phosphatidylinositol-3,4,5-trisphosphate + H2O <=> 1-Phosphatidyl-1D-myo-inositol 3,4-bisphosphate + Orthophosphate (R09827, EC 3.1.3.36). Catalysed by inositol polyphosphate 5-phosphatase INPP5B/F: Ocrl; inositol polyphosphate 5-phosphatase INPP5E: Inpp5e; synaptojanin: Synj.
- 2,3-Epoxymenaquinone <=> Menaquinol. 2,3-Epoxymenaquinone + Gla protein + H2O <=> Menaquinol + Gla protein precursor + CO2 + Oxygen (R09991, EC 4.1.1.90). Catalysed by vitamin K-dependent gamma-carboxylase: Gc.
- 2,3-Epoxymenaquinone <=> Menaquinone. 2,3-Epoxymenaquinone + Dithiothreitol <=> Menaquinone + Oxidized dithiothreitol + H2O (R09992, EC 1.17.4.4). Catalysed by vitamin-K-epoxide reductase (warfarin-sensitive): Vkor.
- Very-long-chain (3R)-3-hydroxyacyl-CoA <=> Very-long-chain trans-2,3-dehydroacyl-CoA. Very-long-chain (3R)-3-hydroxyacyl-CoA <=> Very-long-chain trans-2,3-dehydroacyl-CoA + H2O (R10827, EC 4.2.1.134). Catalysed by very-long-chain (3R)-3-hydroxyacyl-CoA dehydratase: Hacd2 (143896173), Hacd1 (143903953).
- 1-Phosphatidyl-1D-myo-inositol 3,5-bisphosphate <=> 1-Phosphatidyl-1D-myo-inositol 5-phosphate. 1-Phosphatidyl-1D-myo-inositol 3,5-bisphosphate + H2O <=> 1-Phosphatidyl-1D-myo-inositol 5-phosphate + Orthophosphate (R10928, EC 3.1.3.95). Catalysed by myotubularin-related protein 1/2: Mtm (143900627); myotubularin-related protein 3/4: 143898539; myotubularin-related protein 14: Edtp (143897230).
- 1-Phosphatidyl-1D-myo-inositol 5-phosphate <=> 1-Phosphatidyl-D-myo-inositol 4,5-bisphosphate. ATP + 1-Phosphatidyl-1D-myo-inositol 5-phosphate <=> ADP + 1-Phosphatidyl-D-myo-inositol 4,5-bisphosphate (R05803, EC 2.7.1.149). Catalysed by 1-phosphatidylinositol-5-phosphate 4-kinase: Pip4k (143896167).
- (S)-2-Aminobutanoate <=> 2-Oxobutanoate. (S)-2-Aminobutanoate + 2-Oxoglutarate <=> 2-Oxobutanoate + L-Glutamate (R10991, EC 2.6.1.42). Catalysed by branched-chain amino acid aminotransferase: Bcat.
- (S)-2-Aminobutanoate <=> gamma-L-Glutamyl-L-2-aminobutyrate. ATP + L-Glutamate + (S)-2-Aminobutanoate <=> ADP + Orthophosphate + gamma-L-Glutamyl-L-2-aminobutyrate (R10993, EC 6.3.2.2). Catalysed by glutamate---cysteine ligase catalytic subunit: Gclc; glutamate---cysteine ligase regulatory subunit: Gclm.
- 1-Phosphatidyl-1D-myo-inositol 3,5-bisphosphate <=> 1-Phosphatidyl-1D-myo-inositol 3-phosphate. 1-Phosphatidyl-1D-myo-inositol 3,5-bisphosphate + H2O <=> 1-Phosphatidyl-1D-myo-inositol 3-phosphate + Orthophosphate (R12124, EC 3.1.3.-). Catalysed by phosphatidylinositol 3,5-bisphosphate 5-phosphatase: Fig4 (143905036).
- Polyprenol <=> Dolichol. Dolichol + NADP+ <=> Polyprenol + NADPH + H+ (R12299, EC 1.3.1.94). Catalysed by 3-oxo-5-alpha-steroid 4-dehydrogenase 3 / polyprenol reductase: 143902814.
- Dolichol <=> Dolichyl phosphate. CTP + Dolichol <=> CDP + Dolichyl phosphate (R01018, EC 2.7.1.108). Catalysed by dolichol kinase: Dolk (143901359).
- Dolichal <=> ditrans,polycis-Polyprenal. Dolichal + NADP+ <=> ditrans,polycis-Polyprenal + NADPH + H+ (R13444, EC 1.3.1.94). Catalysed by 3-oxo-5-alpha-steroid 4-dehydrogenase 3 / polyprenol reductase: 143902814.
- C22972 <=> C22966 + Hexadecanoic acid. C22972 + H2O <=> C22966 + Hexadecanoic acid (R12687, EC 3.-.-.-). Catalysed by GPI inositol-deacylase: Pgap1.
- C22966 <=> C22967. C22966 + H2O <=> C22967 + Unsaturated fatty acid (R13395, EC 3.1.1.-). Catalysed by post-GPI attachment to proteins factor 3: Pgap3.
- Acyl-[acyl-carrier protein] + Malonyl-[acyl-carrier protein] <=> 3-Oxoacyl-[acyl-carrier protein] + CO2 + Acyl-carrier protein (R02768, EC 2.3.1.179). Catalysed by 3-oxoacyl-[acyl-carrier-protein] synthase II: 143898387.

## Other genes on the map
- Cyt-c1 (143903351): ubiquinol-cytochrome c reductase cytochrome c1 subunit [K00413]
- 143906813: ubiquinol-cytochrome c reductase cytochrome c1 subunit [K00413]
- Uqcr-c2 (143896218): ubiquinol-cytochrome c reductase core subunit 2 [K00415]
- Uqcr-11 (143906134): ubiquinol-cytochrome c reductase subunit 6 [K00416]
- 143904705: ubiquinol-cytochrome c reductase subunit 8 [K00418]
- Uqcr-q (143906168): ubiquinol-cytochrome c reductase subunit 8 [K00418]
- Ox (143908290): ubiquinol-cytochrome c reductase subunit 9 [K00419]
- Uqcr-6.4 (143900743): ubiquinol-cytochrome c reductase subunit 10 [K00420]
- Hsepi (143907260): heparosan-N-sulfate-glucuronate 5-epimerase [K01793; EC 5.1.3.17]
- Atpsynb (143905460): F-type H+-transporting ATPase subunit b [K02127]
- Atpsync (143898795): F-type H+-transporting ATPase subunit c [K02128]
- Atpsynf (143907918): F-type H+-transporting ATPase subunit f [K02130]
- Blw (143894548): F-type H+-transporting ATPase subunit alpha [K02132]
- Atpsynbeta (143908356): F-type H+-transporting ATPase subunit beta [K02133; EC 7.1.2.2]
- Atpsyndelta (143898341): F-type H+-transporting ATPase subunit delta [K02134]
- 143896538: F-type H+-transporting ATPase subunit epsilon [K02135]
- Atpsyngamma (143899169): F-type H+-transporting ATPase subunit gamma [K02136]
- Atpsyno (143906142): F-type H+-transporting ATPase subunit O [K02137]
- 143896360: F-type H+-transporting ATPase subunit d [K02138]
- 143905758: F-type H+-transporting ATPase subunit g [K02140]
- Vhasfd (143900807): V-type H+-transporting ATPase subunit H [K02144]
- 143907146: V-type H+-transporting ATPase subunit A [K02145; EC 7.1.2.2]
- Vhaac39-1 (143905380): V-type H+-transporting ATPase subunit d [K02146]
- Vha55 (143899807): V-type H+-transporting ATPase subunit B [K02147]
- Vha44 (143903043): V-type H+-transporting ATPase subunit C [K02148]
- Vha36-1 (143897094): V-type H+-transporting ATPase subunit D [K02149]
- 143901712: V-type H+-transporting ATPase subunit D [K02149]
- Vha26 (143896196): V-type H+-transporting ATPase subunit E [K02150]
- Vha14-1 (143897809): V-type H+-transporting ATPase subunit F [K02151]
- Vha13 (143904926): V-type H+-transporting ATPase subunit G [K02152]
- 143894988: V-type H+-transporting ATPase subunit e [K02153]
- Vha100-2 (143894804): V-type H+-transporting ATPase subunit a [K02154]
- Vha100-1 (143897776): V-type H+-transporting ATPase subunit a [K02154]
- Vha16 (143894061): V-type H+-transporting ATPase 16kDa proteolipid subunit [K02155]
- Cox11 (143895179): cytochrome c oxidase assembly protein subunit 11 [K02258]
- Cox17 (143900924): cytochrome c oxidase assembly protein subunit 17 [K02260]
- 143899073: cytochrome c oxidase subunit 4 [K02263]
- Cox5a (143900185): cytochrome c oxidase subunit 5a [K02264]
- 143903698: cytochrome c oxidase subunit 5b [K02265]
- 143903127: cytochrome c oxidase subunit 6a [K02266]
- 143906090: cytochrome c oxidase subunit 6b [K02267]
- Cype (143894123): cytochrome c oxidase subunit 6c [K02268]
- 143895581: cytochrome c oxidase subunit 7a [K02270]
- Cox7c (143901139): cytochrome c oxidase subunit 7c [K02272]
- Sfl (143903346): heparan sulfate N-deacetylase/N-sulfotransferase NDST2 [K02577; EC 3.5.1.-, 2.8.2.8]
- 143894679: MFS transporter, PAT family, solute carrier family 33 (acetyl-CoA transportor), member 1 [K03372; EC 2.3.1.-]
- 143903442: V-type H+-transporting ATPase S1 subunit [K03662]
- Nd-18 (143908330): NADH dehydrogenase (ubiquinone) Fe-S protein 4 [K03937]
- Nd-15 (143899174): NADH dehydrogenase (ubiquinone) Fe-S protein 5 [K03938]
- Nd-13a (143907803): NADH dehydrogenase (ubiquinone) Fe-S protein 6 [K03939]
- 143895232: NADH dehydrogenase (ubiquinone) 1 alpha subcomplex subunit 1 [K03945]
- Nd-b8 (143903958): NADH dehydrogenase (ubiquinone) 1 alpha subcomplex subunit 2 [K03946]
- Nd-13b (143899301): NADH dehydrogenase (ubiquinone) 1 alpha subcomplex subunit 5 [K03949]
- Nd-19 (143901198): NADH dehydrogenase (ubiquinone) 1 alpha subcomplex subunit 8 [K03952]
- Nd-39 (143893906): NADH dehydrogenase (ubiquinone) 1 alpha subcomplex subunit 9 [K03953]
- Nd-42 (143896271): NADH dehydrogenase (ubiquinone) 1 alpha subcomplex subunit 10 [K03954]
- Nd-acp (143908186): NADH dehydrogenase (ubiquinone) 1 alpha/beta subcomplex 1, acyl-carrier protein [K03955]
- 143893244: NADH dehydrogenase (ubiquinone) 1 beta subcomplex subunit 1 [K03957]
- Ndufb2 (143908197): NADH dehydrogenase (ubiquinone) 1 beta subcomplex subunit 2 [K03958]
- Nd-b12 (143901938): NADH dehydrogenase (ubiquinone) 1 beta subcomplex subunit 3 [K03959]
- Nd-sgdh (143900904): NADH dehydrogenase (ubiquinone) 1 beta subcomplex subunit 5 [K03961]
- Nd-b18 (143899641): NADH dehydrogenase (ubiquinone) 1 beta subcomplex subunit 7 [K03963]
- Nd-ashi (143900412): NADH dehydrogenase (ubiquinone) 1 beta subcomplex subunit 8 [K03964]
- Nd-b22 (143908237): NADH dehydrogenase (ubiquinone) 1 beta subcomplex subunit 9 [K03965]
- Nd-pdsw (143896290): NADH dehydrogenase (ubiquinone) 1 beta subcomplex subunit 10 [K03966]
- Nd-b14.5b (143893506): NADH dehydrogenase (ubiquinone) 1 subunit C2 [K03968]
- Gaa1 (143901647): GPI-anchor transamidase subunit GAA1 [K05289]
- 143899139: GPI-anchor transamidase subunit K [K05290]
- 143893693: GPI-anchor transamidase subunit S [K05291]
- Pig-t (143897011): GPI-anchor transamidase subunit T [K05292]
- Pig-u (143900481): GPI-anchor transamidase subunit U [K05293]
- Cytc (143905623): cytochrome c [K08738]
- 143907844: cytochrome c [K08738]
- Np15.6 (143901528): NADH dehydrogenase (ubiquinone) 1 beta subcomplex subunit 11 [K11351]
- Nd-b17.2 (143898501): NADH dehydrogenase (ubiquinone) 1 alpha subcomplex subunit 12 [K11352]
- Nd-b16.6 (143906842): NADH dehydrogenase (ubiquinone) 1 alpha subcomplex subunit 13 [K11353]
- Pfrx (143896322): 6-phosphofructo-2-kinase / fructose-2,6-biphosphatase 2 [K19029; EC 2.7.1.105, 3.1.3.46]
- 143908159: aromatic-L-amino-acid decarboxylase [K22329; EC 4.1.1.25]

Name of this pathway: Metabolic pathways - Temnothorax americanus
KEGG pathway tame01100

## Modules complete in this genome
- GABA (gamma-Aminobutyrate) shunt (M00027)
- C10-C20 isoprenoid biosynthesis, non-plant eukaryotes (M00367)
- Methionine degradation (M00035)
- De novo purine biosynthesis, PRPP + glutamine => IMP (M00048)
- Adenine ribonucleotide biosynthesis, IMP => ADP,ATP (M00049)
- Pyrimidine ribonucleotide biosynthesis, UMP => UDP/UTP,CDP/CTP (M00052)
- Inositol phosphate metabolism, PI=> PIP2 => Ins(1,4,5)P3 => Ins(1,3,4,5)P4 (M00130)
- Inositol phosphate metabolism, Ins(1,3,4)P3 => phytate (M00132)
- Polyamine biosynthesis, arginine => ornithine => putrescine (M00134)
- Leucine degradation, leucine => acetoacetate + acetyl-CoA (M00036)
- beta-Oxidation, acyl-CoA synthesis (M00086)
- Glycosaminoglycan biosynthesis, heparan sulfate backbone (M00059)
- NADH dehydrogenase (ubiquinone) Fe-S protein/flavoprotein complex, mitochondria (M00143)
- Succinate dehydrogenase (ubiquinone) (M00148)
- Citrate cycle, first carbon oxidation, oxaloacetate => 2-oxoglutarate (M00010)
- Citrate cycle, second carbon oxidation, 2-oxoglutarate => oxaloacetate (M00011)
- Gluconeogenesis, oxaloacetate => fructose-6P (M00003)
- PRPP biosynthesis, ribose-5P => PRPP (M00005)
- Pentose phosphate pathway, oxidative phase, glucose-6P => ribulose-5P (M00006)
- Glycolysis (Embden-Meyerhof pathway), glucose => pyruvate (M00001)
- Malonate semialdehyde pathway, propanoyl-CoA => acetyl-CoA (M00013)
- Glucuronate pathway (uronate pathway) (M00014)
- Proline biosynthesis, glutamate => proline (M00015)
- Coenzyme A biosynthesis, pantothenate => CoA (M00120)
- C5 isoprenoid biosynthesis, mevalonate pathway (M00095)
- Acylglycerol degradation (M00098)
- Sphingosine biosynthesis (M00099)
- Sphingosine degradation (M00100)
- UDP-Glc biosynthesis, Glc => UDP-Glc (M00549)
- UDP-Gal biosynthesis, Gal => UDP-Gal (M00554)
- N-glycosylation by oligosaccharyltransferase (M00072)
- N-glycan precursor trimming (M00073)
- V-type ATPase, eukaryotes (M00160)
- Fatty acid biosynthesis, initiation (M00082)
- Fatty acid biosynthesis, elongation (M00083)
- Fatty acid elongation in mitochondria (M00085)
- beta-Oxidation (M00087)
- Triacylglycerol biosynthesis (M00089)
- Phosphatidylcholine (PC) biosynthesis, choline => PC (M00090)
- Phosphatidylethanolamine (PE) biosynthesis, ethanolamine => PE (M00092)
- Ceramide biosynthesis (M00094)
- Heme biosynthesis, animals and fungi, glycine => heme (M00868)
- Tetrahydrobiopterin biosynthesis, GTP => BH4 (M00842)
- Glycogen degradation, glycogen => glucose-6P (M00855)
- Glycogen biosynthesis, glucose-1P => glycogen/starch (M00854)
- Lipoic acid biosynthesis, eukaryotes, octanoyl-ACP => dihydrolipoyl-H (M00882)
- Lipoic acid biosynthesis, animals and bacteria, octanoyl-ACP => dihydrolipoyl-H => dihydrolipoyl-E2 (M00883)
- UDP-GlcNAc biosynthesis, eukaryotes, Fru-6P => UDP-GlcNAc (M00892)
- Proline metabolism (M00972)
- GDP-L-Fuc biosynthesis, GDP-Man => GDP-L-Fuc (M01016)
- UDP-GlcNAc biosynthesis, GlcNAc => UDP-GlcNAc (M01003)
- GDP-Man biosynthesis, Man => GDP-Man (M01015)
- Juvenile hormone biosynthesis, insects, farnesyl-PP => juvenile hormone III (M01047)
- GDP-Man biosynthesis, Fru-6P => GDP-Man (M01000)
